AGORA2 Staphylococcus epidermidis 12142587: Glycerophospholipid metabolism (part 1 of 2)
Organism: Staphylococcus epidermidis 12142587
176 reactions and 61 genes.

reaction | equation | compartment | EC | gene rule | PMID
14-methyl-hexa-decanoyl-ACP[acyl-carrier-protein] transferase | 14-methyl-hexa-decanoyl-ACP + CoA ⇌ acyl carrier protein + fa12coa,Anteiso-C17:0 CoA Anteisoheptadecanoyl-CoA | cytosol | 2.3.1.180 | C775_RS0101710 or WP_002473278.1 | -
2-methylbutanoyl-CoA[acyl-carrier-protein] transferase | 2-methylbutanoyl-CoA(4-) + acyl carrier protein ⇌ 2-methylbutanoyl-ACP,2-methylbutyryl-ACP + CoA | cytosol | 2.3.1.180 | C775_RS0101710 or WP_002473278.1 | -
12-methyl-tetra-decanoyl-ACP[acyl-carrier-protein] transferase | 12-methyl-tetra-decanoyl-ACP + CoA ⇌ acyl carrier protein + fa4coa,Anteiso-C15:0 CoA Anteisopentadecanoyl-CoA | cytosol | 2.3.1.180 | C775_RS0101710 or WP_002473278.1 | -
2-methylpropionyl-CoA[acyl-carrier-protein] transferase | acyl carrier protein + isobutyryl-CoA(4-) ⇌ 2-methylpropionyl-ACP,isobutyryl-ACP + CoA | cytosol | 2.3.1.180 | WP_002473278.1 or C775_RS0101710 | -
14-methyl-pentadecanoyl-ACP[acyl-carrier-protein] transferase | 14-methyl-pentadecanoyl-ACP + CoA ⇌ acyl carrier protein + fa6coa,Iso-C16:0 CoA Isohexadecanoyl-CoA | cytosol | 2.3.1.180 | WP_002473278.1 or C775_RS0101710 | -
15-methyl-hexa-decanoyl-ACP[acyl-carrier-protein] transferase | 15-methyl-hexa-decanoyl-ACP + CoA ⇌ acyl carrier protein + fa11coa, Iso-C17:0 CoA Isoheptadecanoyl-CoA | cytosol | 2.3.1.180 | WP_002473278.1 or C775_RS0101710 | -
13-methyl-tetra-decanoyl-ACP[acyl-carrier-protein] transferase | 13-methyl-tetra-decanoyl-ACP + CoA ⇌ acyl carrier protein + fa3coa,Iso-C15:0 CoA Isopentadecanoyl-CoA | cytosol | 2.3.1.180 | C775_RS0101710 or WP_002473278.1 | -
12-methyl-tridecanoyl-ACP[acyl-carrier-protein] transferase | 12-methyl-tridecanoyl-ACP + CoA ⇌ acyl carrier protein + fa1coa,Iso-C14:0 CoA Isotetradecanoyl-CoA | cytosol | 2.3.1.180 | C775_RS0101710 or WP_002473278.1 | -
3-methylbutanoyl-CoA[acyl-carrier-protein] transferase | acyl carrier protein + Isovaleryl-CoA ⇌ 3-methylbutanoyl-ACP,isovaleryl-ACP + CoA | cytosol | 2.3.1.180 | C775_RS0101710 or WP_002473278.1 | -
hexadecanoyl-ACP[acyl-carrier-protein] transferase | CoA + Palmitoyl-ACP (n-C16:0ACP) ⇌ acyl carrier protein + Palmitoyl-CoA (n-C16:0CoA) | cytosol | 2.3.1.180 | WP_002473278.1 or C775_RS0101710 | -
stearyl-ACP[acyl-carrier-protein] transferase | CoA + Octadecanoyl-ACP (n-C18:0ACP) ⇌ acyl carrier protein + Stearoyl-CoA (n-C18:0CoA) | cytosol | 2.3.1.180 | WP_002473278.1 or C775_RS0101710 | -
tetradecanoyl-ACP[acyl-carrier-protein] transferase | CoA + Myristoyl-ACP (n-C14:0ACP) ⇌ acyl carrier protein + Tetradecanoyl-CoA (n-C14:0CoA) | cytosol | 2.3.1.180 | WP_002473278.1 or C775_RS0101710 | -
myristoyl-1-acylglycerol-3-phosphate O-acyltransferase | 1-tetradecanoyl-sn-glycerol 3-phosphate + Tetradecanoyl-CoA (n-C14:0CoA) → CoA + 1,2-ditetradecanoyl-sn-glycerol 3-phosphate | cytosol | 2.3.1.51 | WP_002474689.1 or C775_RS0104365 | -
CDP-diacylglycerol synthetase (n-C14:0) | CTP + H+ + 1,2-ditetradecanoyl-sn-glycerol 3-phosphate → CDP-1,2-ditetradecanoylglycerol + Diphosphate | cytosol | 2.7.7.41 | C775_RS0101860 or EQW00_RS07940 | -
Phosphatidylglycerol synthase (n-C14:0) | CDP-1,2-ditetradecanoylglycerol + Glycerol 3-phosphate → CMP + H+ + Phosphatidylglycerophosphate (ditetradecanoyl, n-C14:0) | cytosol | 2.7.8.5 | C775_RS0101970 or WP_002468559.1 | -
stearoyl-1-acylglycerol-3-phosphate O-acyltransferase | 1-octadecanoyl-sn-glycerol 3-phosphate + Stearoyl-CoA (n-C18:0CoA) → CoA + 1,2-dioctadecanoyl-sn-glycerol 3-phosphate | cytosol | 2.3.1.51 | WP_002474689.1 or C775_RS0104365 | -
CDP-diacylglycerol synthetase (n-C18:0) | CTP + H+ + 1,2-dioctadecanoyl-sn-glycerol 3-phosphate → CDP-1,2-dioctadecanoylglycerol + Diphosphate | cytosol | 2.7.7.41 | EQW00_RS07940 or C775_RS0101860 | -
Phosphatidylglycerol synthase (n-C18:0) | CDP-1,2-dioctadecanoylglycerol + Glycerol 3-phosphate → CMP + H+ + Phosphatidylglycerophosphate (dioctadecanoyl, n-C18:0) | cytosol | 2.7.8.5 | C775_RS0101970 or WP_002468559.1 | -
phosphatidylglycerol phosphate phosphatase (n-C18:0) | H2O + Phosphatidylglycerophosphate (dioctadecanoyl, n-C18:0) → Phosphatidylglycerol (dioctadecanoyl, n-C18:0) + phosphate | cytosol | 3.1.3.27 | - | -
stearoyl-cardiolipin synthase | 2 Phosphatidylglycerol (dioctadecanoyl, n-C18:0) ⇌ cardiolipin (tetraoctadecanoyl, n-C18:0) + Glycerol | cytosol | 2.7.8.- | C775_RS0101065 or C775_RS0106345 | -
myristoyl-cardiolipin synthase | 2 Phosphatidylglycerol (ditetradecanoyl, n-C14:0) ⇌ cardiolipin (tetratetradecanoyl, n-C14:0) + Glycerol | cytosol | 2.7.8.- | C775_RS0101065 or C775_RS0106345 | -
palmitoyl-cardiolipin synthase | 2 Phosphatidylglycerol (dihexadecanoyl, n-C16:0) ⇌ cardiolipin (tetrahexadecanoyl, n-C16:0) + Glycerol | cytosol | 2.7.8.- | C775_RS0106345 or C775_RS0101065 | -
anteisopentadecanoyl-cardiolipin synthase | 2 Phosphatidylglycerol (12-methyl-tetradecanoyl, anteiso-C15) ⇌ cardiolipin (12-methyl-tetradecanoyl, anteiso-C15) + Glycerol | cytosol | 2.7.8.- | C775_RS0106345 or C775_RS0101065 | -
anteisoheptadecanoyl-cardiolipin synthase | 2 Phosphatidylglycerol (14-methyl-hexadecanoyl, anteiso-C17) ⇌ cardiolipin (14-methyl-hexadecanoyl, anteiso-C17) + Glycerol | cytosol | 2.7.8.- | C775_RS0106345 or C775_RS0101065 | -
isotetradecanoyl-cardiolipin synthase | 2 Phosphatidylglycerol (12-methyltridecanoyl, iso-C14) ⇌ cardiolipin (12-methyl-tridecanoyl, iso-C14) + Glycerol | cytosol | 2.7.8.- | C775_RS0101065 or C775_RS0106345 | -
isopentadecanoyl-cardiolipin synthase | 2 Phosphatidylglycerol (13-methyltetradecanoyl, iso-C15) ⇌ cardiolipin (13-methyl-tetradecanoyl, iso-C15) + Glycerol | cytosol | 2.7.8.- | C775_RS0101065 or C775_RS0106345 | -
isohexadecanoyl-cardiolipin synthase | 2 Phosphatidylglycerol (14-methylpentadecanoyl, iso-C16) ⇌ cardiolipin (14-methyl-pentadecanoyl, iso-C16) + Glycerol | cytosol | 2.7.8.- | C775_RS0101065 or C775_RS0106345 | -
isoheptadecanoyl-cardiolipin synthase | 2 Phosphatidylglycerol (15-methyl-hexadecanoyl, iso-C17) ⇌ cardiolipin (15-methyl-hexadecanoyl, iso-C17) + Glycerol | cytosol | 2.7.8.- | C775_RS0101065 or C775_RS0106345 | -
Glycerol dehydrogenase | Glycerol + NAD+ → glycerone + H+ + NADH | cytosol | 1.1.1.6 | (WP_002458095.1 or C775_RS0102215) or (C775_RS0102215 or WP_002458095.1) | -
Glycerol Kinase | ATP + Glycerol → ADP + Glycerol 3-phosphate + H+ | cytosol | 2.7.1.30 | C775_RS0101145 or WP_002476673.1 | -
glycerol-3-phosphate acyltransferase (C12:0) | Dodecanoyl-ACP (n-C12:0ACP) + Glycerol 3-phosphate → 1-acyl-sn-glycerol 3-phosphate(2-) + acyl carrier protein | cytosol | 2.3.1.15 | C775_RS0100890 and C775_RS0101705 | -
1-tetradecanoyl-sn-glycerol 3-phosphate O-acyltransferase (n-C12:0) | 1-acyl-sn-glycerol 3-phosphate(2-) + Dodecanoyl-ACP (n-C12:0ACP) → acyl carrier protein + 1,2-didodecanoyl-sn-glycerol 3-phosphate | cytosol | 2.3.1.51 | WP_002474689.1 or C775_RS0104365 | -
CDP-diacylglycerol synthetase (n-C12:0) | CTP + H+ + 1,2-didodecanoyl-sn-glycerol 3-phosphate → CDP-1,2-didodecanoylglycerol + Diphosphate | cytosol | 2.7.7.41 | C775_RS0101860 or EQW00_RS07940 | -
Phosphatidylglycerol synthase (n-C12:0) | CDP-1,2-didodecanoylglycerol + Glycerol 3-phosphate → CMP + H+ + Phosphatidylglycerophosphate (didodecanoyl, n-C12:0) | cytosol | 2.7.8.5 | C775_RS0101970 or WP_002468559.1 | -
Lysophospholipase L1 (2-acylglycerophosphotidate, n-C12:0) | 1-acyl-sn-glycerol 3-phosphate(2-) + H2O → laurate + Glycerol 3-phosphate + H+ | cytosol | 3.1.1.5 | WP_002489440.1 or C775_RS0101135 or C775_RS0104525 or WP_017464268.1 | -
glycerol-3-phosphate acyltransferase (C14:0) | Glycerol 3-phosphate + Myristoyl-ACP (n-C14:0ACP) → 1-tetradecanoyl-sn-glycerol 3-phosphate + acyl carrier protein | cytosol | 2.3.1.15 | C775_RS0100890 and C775_RS0101705 | -
1-tetradecanoyl-sn-glycerol 3-phosphate O-acyltransferase (n-C14:0) | 1-tetradecanoyl-sn-glycerol 3-phosphate + Myristoyl-ACP (n-C14:0ACP) → acyl carrier protein + 1,2-ditetradecanoyl-sn-glycerol 3-phosphate | cytosol | 2.3.1.51 | C775_RS0104365 or WP_002474689.1 | -
Lysophospholipase L1 (2-acylglycerophosphotidate, n-C14:0) | 1-tetradecanoyl-sn-glycerol 3-phosphate + H2O → Glycerol 3-phosphate + H+ + tetradecanoate (n-C14:0) | cytosol | 3.1.1.5 | WP_002489440.1 or C775_RS0101135 or C775_RS0104525 or WP_017464268.1 | -
glycerol-3-phosphate acyltransferase (C14:1) | Glycerol 3-phosphate + cis-tetradec-7-enoyl-[acyl-carrier protein] (n-C14:1) → 1-tetradec-7-enoyl-sn-glycerol 3-phosphate + acyl carrier protein | cytosol | 2.3.1.15 | C775_RS0101705 and C775_RS0100890 | -
1-tetradec-7-enoyl-sn-glycerol 3-phosphate O-acyltransferase (n-C14:1) | 1-tetradec-7-enoyl-sn-glycerol 3-phosphate + cis-tetradec-7-enoyl-[acyl-carrier protein] (n-C14:1) → acyl carrier protein + 1,2-ditetradec-7-enoyl-sn-glycerol 3-phosphate | cytosol | 2.3.1.51 | C775_RS0104365 or WP_002474689.1 | -
CDP-diacylglycerol synthetase (n-C14:1) | CTP + H+ + 1,2-ditetradec-7-enoyl-sn-glycerol 3-phosphate → CDP-1,2-ditetradec-7-enoylglycerol + Diphosphate | cytosol | 2.7.7.41 | EQW00_RS07940 or C775_RS0101860 | -
Phosphatidylglycerol synthase (n-C14:1) | CDP-1,2-ditetradec-7-enoylglycerol + Glycerol 3-phosphate → CMP + H+ + Phosphatidylglycerophosphate (ditetradec-7-enoyl, n-C14:1) | cytosol | 2.7.8.5 | WP_002468559.1 or C775_RS0101970 | -
Lysophospholipase L1 (2-acylglycerophosphotidate, n-C14:1) | 1-tetradec-7-enoyl-sn-glycerol 3-phosphate + H2O → Glycerol 3-phosphate + H+ + tetradecenoate (n-C14:1) | cytosol | 3.1.1.5 | WP_017464268.1 or C775_RS0101135 or C775_RS0104525 or WP_002489440.1 | -
glycerol-3-phosphate acyltransferase (C16:0) | Glycerol 3-phosphate + Palmitoyl-ACP (n-C16:0ACP) → 1-hexadecanoyl-sn-glycerol 3-phosphate + acyl carrier protein | cytosol | 2.3.1.15 | C775_RS0101705 and C775_RS0100890 | -
palmitoyl-1-acylglycerol-3-phosphate O-acyltransferase | 1-hexadecanoyl-sn-glycerol 3-phosphate + Palmitoyl-CoA (n-C16:0CoA) → CoA + 1,2-dihexadecanoyl-sn-glycerol 3-phosphate | cytosol | 2.3.1.51 | WP_002474689.1 or C775_RS0104365 | -
CDP-diacylglycerol synthetase (n-C16:0) | CTP + H+ + 1,2-dihexadecanoyl-sn-glycerol 3-phosphate → CDP-1,2-dihexadecanoylglycerol + Diphosphate | cytosol | 2.7.7.41 | EQW00_RS07940 or C775_RS0101860 | -
Phosphatidylglycerol synthase (n-C16:0) | CDP-1,2-dihexadecanoylglycerol + Glycerol 3-phosphate → CMP + H+ + Phosphatidylglycerophosphate (dihexadecanoyl, n-C16:0) | cytosol | 2.7.8.5 | WP_002468559.1 or C775_RS0101970 | -
1-hexadecanoyl-sn-glycerol 3-phosphate O-acyltransferase (n-C16:0) | 1-hexadecanoyl-sn-glycerol 3-phosphate + Palmitoyl-ACP (n-C16:0ACP) → acyl carrier protein + 1,2-dihexadecanoyl-sn-glycerol 3-phosphate | cytosol | 2.3.1.51 | WP_002474689.1 or C775_RS0104365 | -
Lysophospholipase L1 (2-acylglycerophosphotidate, n-C16:0) | 1-hexadecanoyl-sn-glycerol 3-phosphate + H2O → Glycerol 3-phosphate + H+ + Hexadecanoate (n-C16:0) | cytosol | 3.1.1.5 | WP_017464268.1 or C775_RS0101135 or C775_RS0104525 or WP_002489440.1 | -
glycerol-3-phosphate acyltransferase (C16:1) | Glycerol 3-phosphate + cis-hexadec-9-enoyl-[acyl-carrier protein] (n-C16:1) → 1-hexadec-9-enoyl-sn-glycerol 3-phosphate + acyl carrier protein | cytosol | 2.3.1.15 | C775_RS0101705 and C775_RS0100890 | -
1-hexadec-7-enoyl-sn-glycerol 3-phosphate O-acyltransferase (n-C16:1) | 1-hexadec-9-enoyl-sn-glycerol 3-phosphate + cis-hexadec-9-enoyl-[acyl-carrier protein] (n-C16:1) → acyl carrier protein + 1,2-dihexadec-9-enoyl-sn-glycerol 3-phosphate | cytosol | 2.3.1.51 | WP_002474689.1 or C775_RS0104365 | -
CDP-diacylglycerol synthetase (n-C16:1) | CTP + H+ + 1,2-dihexadec-9-enoyl-sn-glycerol 3-phosphate → CDP-1,2-dihexadec-9-enoylglycerol + Diphosphate | cytosol | 2.7.7.41 | EQW00_RS07940 or C775_RS0101860 | -
Phosphatidylglycerol synthase (n-C16:1) | CDP-1,2-dihexadec-9-enoylglycerol + Glycerol 3-phosphate → CMP + H+ + Phosphatidylglycerophosphate (dihexadec-9-enoyl, n-C16:1) | cytosol | 2.7.8.5 | C775_RS0101970 or WP_002468559.1 | -
Lysophospholipase L1 (2-acylglycerophosphotidate, n-C16:1) | 1-hexadec-9-enoyl-sn-glycerol 3-phosphate + H2O → Glycerol 3-phosphate + H+ + Hexadecenoate (n-C16:1) | cytosol | 3.1.1.5 | WP_002489440.1 or C775_RS0101135 or C775_RS0104525 or WP_017464268.1 | -
glycerol-3-phosphate acyltransferase (C18:0) | Glycerol 3-phosphate + Octadecanoyl-ACP (n-C18:0ACP) → 1-octadecanoyl-sn-glycerol 3-phosphate + acyl carrier protein | cytosol | 2.3.1.15 | C775_RS0100890 and C775_RS0101705 | -
1-octadecanoyl-sn-glycerol 3-phosphate O-acyltransferase (n-C18:0) | 1-octadecanoyl-sn-glycerol 3-phosphate + Octadecanoyl-ACP (n-C18:0ACP) → acyl carrier protein + 1,2-dioctadecanoyl-sn-glycerol 3-phosphate | cytosol | 2.3.1.51 | C775_RS0104365 or WP_002474689.1 | -
Phosphatidate phosphatase (n-C18:0) | H2O + 1,2-dioctadecanoyl-sn-glycerol 3-phosphate → 1,2-Diacyl-sn-glycerol (dioctadecanoyl, n-C18:0) + phosphate | cytosol | 3.1.3.4 | - | -
diacylglycerol kinase (n-C18:0) | 1,2-Diacyl-sn-glycerol (dioctadecanoyl, n-C18:0) + ATP → ADP + H+ + 1,2-dioctadecanoyl-sn-glycerol 3-phosphate | cytosol | 2.7.1.107 | C775_RS0105610 or WP_002473921.1 or WP_017464651.1 | -
Lysophospholipase L1 (2-acylglycerophosphotidate, n-C18:0) | 1-octadecanoyl-sn-glycerol 3-phosphate + H2O → Glycerol 3-phosphate + H+ + octadecanoate (n-C18:0) | cytosol | 3.1.1.5 | WP_002489440.1 or WP_017464268.1 or C775_RS0104525 or C775_RS0101135 | -
glycerol-3-phosphate acyltransferase (C18:1) | Glycerol 3-phosphate + cis-octadec-11-enoyl-[acyl-carrier protein] (n-C18:1) → 1-octadec-11-enoyl-sn-glycerol 3-phosphate + acyl carrier protein | cytosol | 2.3.1.15 | C775_RS0100890 and C775_RS0101705 | -
1-octadec-7-enoyl-sn-glycerol 3-phosphate O-acyltransferase (n-C18:1) | 1-octadec-11-enoyl-sn-glycerol 3-phosphate + cis-octadec-11-enoyl-[acyl-carrier protein] (n-C18:1) → acyl carrier protein + 1,2-dioctadec-11-enoyl-sn-glycerol 3-phosphate | cytosol | 2.3.1.51 | WP_002474689.1 or C775_RS0104365 | -
CDP-diacylglycerol synthetase (n-C18:1) | CTP + H+ + 1,2-dioctadec-11-enoyl-sn-glycerol 3-phosphate → CDP-1,2-dioctadec-11-enoylglycerol + Diphosphate | cytosol | 2.7.7.41 | C775_RS0101860 or EQW00_RS07940 | -
Phosphatidylglycerol synthase (n-C18:1) | CDP-1,2-dioctadec-11-enoylglycerol + Glycerol 3-phosphate → CMP + H+ + Phosphatidylglycerophosphate (dioctadec-11-enoyl, n-C18:1) | cytosol | 2.7.8.5 | WP_002468559.1 or C775_RS0101970 | -
Lysophospholipase L1 (2-acylglycerophosphotidate, n-C18:1) | 1-octadec-11-enoyl-sn-glycerol 3-phosphate + H2O → Glycerol 3-phosphate + H+ + octadecenoate (n-C18:1) | cytosol | 3.1.1.5 | C775_RS0104525 or C775_RS0101135 or WP_017464268.1 or WP_002489440.1 | -
anteisopentadecanoyl-glycerol-3-phosphate O-acyltransferase | fa4coa,Anteiso-C15:0 CoA Anteisopentadecanoyl-CoA + Glycerol 3-phosphate + H+ → 1-anteisopentadecanoyl-sn-glycerol 3-phosphate (12-methyl-tetradecanoyl, anteiso-C15) + CoA | cytosol | 2.3.1.15 | C775_RS0100890 and C775_RS0101705 | -
anteisopentadecanoyl-1-acylglycerol-3-phosphate O-acyltransferase | 1-anteisopentadecanoyl-sn-glycerol 3-phosphate (12-methyl-tetradecanoyl, anteiso-C15) + fa4coa,Anteiso-C15:0 CoA Anteisopentadecanoyl-CoA → CoA + H+ + 1,2-dianteisopentadecanoyl-sn-glycerol 3-phosphate (12-methyl-tetradecanoyl, anteiso-C15) | cytosol | 2.3.1.51 | C775_RS0104365 or WP_002474689.1 | -
anteisopentadecanoyl-phosphatidate cytidylyltransferase | CTP + H+ + 1,2-dianteisopentadecanoyl-sn-glycerol 3-phosphate (12-methyl-tetradecanoyl, anteiso-C15) → CDP-1,2-dianteisopentadecanoylglycerol (12-methyl-tetradecanoyl, anteiso-C15) + Diphosphate | cytosol | 2.7.7.41 | EQW00_RS07940 or C775_RS0101860 | -
anteisopentadecanoyl-CDPdiacylglycerolsn-glycerol-3-phosphate 3-phosphatidyltransferase | CDP-1,2-dianteisopentadecanoylglycerol (12-methyl-tetradecanoyl, anteiso-C15) + Glycerol 3-phosphate → CMP + H+ + Phosphatidylglycerophosphate (12-methyl-tetradecanoyl, anteiso-C15) | cytosol | 2.7.8.5 | C775_RS0101970 or WP_002468559.1 | -
anteisoheptadecanoyl-glycerol-3-phosphate O-acyltransferase | fa12coa,Anteiso-C17:0 CoA Anteisoheptadecanoyl-CoA + Glycerol 3-phosphate → 1-anteisoheptadecanoyl-sn-glycerol 3-phosphate (14-methyl-hexadecanoyl, anteiso-C17) + CoA | cytosol | 2.3.1.15 | C775_RS0101705 and C775_RS0100890 | -
anteisoheptadecanoyl-1-acylglycerol-3-phosphate O-acyltransferase | 1-anteisoheptadecanoyl-sn-glycerol 3-phosphate (14-methyl-hexadecanoyl, anteiso-C17) + fa12coa,Anteiso-C17:0 CoA Anteisoheptadecanoyl-CoA → CoA + 1,2-dianteisoheptadecanoyl-sn-glycerol 3-phosphate (14-methyl-hexadecanoyl, anteiso-C17) | cytosol | 2.3.1.51 | C775_RS0104365 or WP_002474689.1 | -
anteisoheptadecanoyl-phosphatidate cytidylyltransferase | CTP + H+ + 1,2-dianteisoheptadecanoyl-sn-glycerol 3-phosphate (14-methyl-hexadecanoyl, anteiso-C17) → CDP-1,2-dianteisoheptadecanoylglycerol (14-methyl-hexadecanoyl, anteiso-C17) + Diphosphate | cytosol | 2.7.7.41 | EQW00_RS07940 or C775_RS0101860 | -
anteisoheptadecanoyl-CDPdiacylglycerolsn-glycerol-3-phosphate 3-phosphatidyltransferase | CDP-1,2-dianteisoheptadecanoylglycerol (14-methyl-hexadecanoyl, anteiso-C17) + Glycerol 3-phosphate → CMP + H+ + Phosphatidylglycerophosphate (14-methyl-hexadecanoyl, anteiso-C17) | cytosol | 2.7.8.5 | C775_RS0101970 or WP_002468559.1 | -
anteisoheptadecanoyl-Phosphatidylglycerophosphate phosphohydrolase | H2O + Phosphatidylglycerophosphate (14-methyl-hexadecanoyl, anteiso-C17) → Phosphatidylglycerol (14-methyl-hexadecanoyl, anteiso-C17) + phosphate | cytosol | 3.1.3.27 | - | -
anteisoheptadecanoyl-CDPdiacylglycerol-serine O-phosphatidyltransferase | CDP-1,2-dianteisoheptadecanoylglycerol (14-methyl-hexadecanoyl, anteiso-C17) + L-serine → CMP + H+ + Phosphatidylserine (14-methyl-hexadecanoyl, anteiso-C17) | cytosol | 2.7.8.8 | - | -
anteisoheptadecanoyl-phosphatidylserine decarboxylase | H+ + Phosphatidylserine (14-methyl-hexadecanoyl, anteiso-C17) → CO2 + Phosphatidylethanolamine (14-methyl-hexadecanoyl, anteiso-C17) | cytosol | 4.1.1.65 | - | -
anteisoheptadecanoyl-phosphatidic acid phosphatase | H2O + 1,2-dianteisoheptadecanoyl-sn-glycerol 3-phosphate (14-methyl-hexadecanoyl, anteiso-C17) → 1,2-Dianteisoheptadecanoyl-sn-glycerol + phosphate | cytosol | 3.1.3.4 | - | -
anteisoheptadecanoyl-UDP-glucosyltransferase (monoglucosyl) | 1,2-Dianteisoheptadecanoyl-sn-glycerol + UDPglucose ⇌ H+ + Monoglucosyl-1,2 dianteisoheptadecanoylglycerol + UDP | cytosol | - | C775_RS0102855 | -
anteisoheptadecanoyl-UDP-glucosyltransferase (diglucosyl) | Monoglucosyl-1,2 dianteisoheptadecanoylglycerol + UDPglucose ⇌ Diglucosyl-1,2 dianteisoheptadecanoylglycerol + H+ + UDP | cytosol | - | C775_RS0102855 | -
anteisoheptadecanoyl-Diacylglycerol kinase | 1,2-Dianteisoheptadecanoyl-sn-glycerol + ATP → ADP + H+ + 1,2-dianteisoheptadecanoyl-sn-glycerol 3-phosphate (14-methyl-hexadecanoyl, anteiso-C17) | cytosol | 2.7.1.107 | WP_017464651.1 or WP_002473921.1 or C775_RS0105610 | -
isotetradecanoyl-glycerol-3-phosphate O-acyltransferase | Glycerol 3-phosphate + H+ + fa1coa,Iso-C14:0 CoA Isotetradecanoyl-CoA → 1-isotetradecanoyl-sn-glycerol 3-phosphate (12-methyl-tridecanoyl, iso-C14) + CoA | cytosol | 2.3.1.15 | C775_RS0101705 and C775_RS0100890 | -
isotetradecanoyl-1-acylglycerol-3-phosphate O-acyltransferase | 1-isotetradecanoyl-sn-glycerol 3-phosphate (12-methyl-tridecanoyl, iso-C14) + fa1coa,Iso-C14:0 CoA Isotetradecanoyl-CoA → CoA + H+ + 1,2-diisotetradecanoyl-sn-glycerol 3-phosphate (12-methyl-tridecanoyl, iso-C14) | cytosol | 2.3.1.51 | C775_RS0104365 or WP_002474689.1 | -
isotetradecanoyl-phosphatidate cytidylyltransferase | CTP + H+ + 1,2-diisotetradecanoyl-sn-glycerol 3-phosphate (12-methyl-tridecanoyl, iso-C14) → CDP-1,2-diisotetradecanoylglycerol (12-methyl-tridecanoyl, iso-C14) + Diphosphate | cytosol | 2.7.7.41 | C775_RS0101860 or EQW00_RS07940 | -
isotetradecanoyl-CDPdiacylglycerolsn-glycerol-3-phosphate 3-phosphatidyltransferase | CDP-1,2-diisotetradecanoylglycerol (12-methyl-tridecanoyl, iso-C14) + Glycerol 3-phosphate → CMP + H+ + Phosphatidylglycerophosphate (12-methyltridecanoyl, iso-C14) | cytosol | 2.7.8.5 | C775_RS0101970 or WP_002468559.1 | -
isopentadecanoyl-glycerol-3-phosphate O-acyltransferase | Glycerol 3-phosphate + H+ + fa3coa,Iso-C15:0 CoA Isopentadecanoyl-CoA → 1-isopentadecanoyl-sn-glycerol 3-phosphate (13-methyl-tetradecanoyl, iso-C15) + CoA | cytosol | 2.3.1.15 | C775_RS0100890 and C775_RS0101705 | -
isopentadecanoyl-1-acylglycerol-3-phosphate O-acyltransferase | 1-isopentadecanoyl-sn-glycerol 3-phosphate (13-methyl-tetradecanoyl, iso-C15) + fa3coa,Iso-C15:0 CoA Isopentadecanoyl-CoA → CoA + H+ + 1,2-diisopentadecanoyl-sn-glycerol 3-phosphate (13-methyl-tetradecanoyl, iso-C15) | cytosol | 2.3.1.51 | WP_002474689.1 or C775_RS0104365 | -
isopentadecanoyl-phosphatidate cytidylyltransferase | CTP + H+ + 1,2-diisopentadecanoyl-sn-glycerol 3-phosphate (13-methyl-tetradecanoyl, iso-C15) → CDP-1,2-diisopentadecanoylglycerol (13-methyl-tetradecanoyl, iso-C15) + Diphosphate | cytosol | 2.7.7.41 | EQW00_RS07940 or C775_RS0101860 | -
isopentadecanoyl-CDPdiacylglycerolsn-glycerol-3-phosphate 3-phosphatidyltransferase | CDP-1,2-diisopentadecanoylglycerol (13-methyl-tetradecanoyl, iso-C15) + Glycerol 3-phosphate → CMP + H+ + Phosphatidylglycerophosphate (13-methyltetradecanoyl, iso-C15) | cytosol | 2.7.8.5 | WP_002468559.1 or C775_RS0101970 | -